A KEGG organism pathway
Organism: Amycolatopsis mediterranei U32 (Prokaryotes > Bacteria > Actinomycetota > Amycolatopsis)
Projected from a reference pathway through KEGG orthologs, so not all of it need apply to this organism.

Reactions:
- UDP-glucose => UDP-3-ketoglucose. UDP-glucose + NAD+ <=> UDP-3-ketoglucose + NADH + H+ (R06594, EC 1.1.1.-). Catalysed by oxidoreductase: rifL (AMED_0628).
- UDP-3-ketoglucose => UDP-kanosamine. UDP-3-ketoglucose + L-Glutamate <=> UDP-kanosamine + 2-Oxoglutarate (R06586, EC 2.6.1.-). Catalysed by 3-amino-5-hydroxybenzoate synthase: rifK (AMED_0627).
- UDP-kanosamine <=> Kanosamine (R06587). Catalysed by AHBA synthesis associated protein: rifM (AMED_0629).
- Kanosamine => Kanosamine 6-phosphate. ATP + Kanosamine <=> ADP + Kanosamine 6-phosphate (R06588, EC 2.7.1.179). Catalysed by kanosamine 6-kinase: rifN (AMED_0630).
- Aminofructose 6-phosphate => Iminoerythrose 4-phosphate. Aminofructose 6-phosphate + D-Ribose 5-phosphate <=> Iminoerythrose 4-phosphate + Sedoheptulose 7-phosphate (R06590, EC 2.2.1.1). Catalysed by transketolase: AMED_0651, AMED_0652, AMED_2262, tktA (AMED_2809).
- Iminoerythrose 4-phosphate => AminoDAHP. Iminoerythrose 4-phosphate + Phosphoenolpyruvate + H2O <=> AminoDAHP + Orthophosphate (R06591). Catalysed by 3,4-Dideoxy-4-amino-D-arabino-heptulosonate 7-phosphate synthase: rifH (AMED_0625).
- AminoDAHP => AminoDHQ. AminoDAHP <=> AminoDHQ + Orthophosphate (R06592). Catalysed by 5-deoxy-5-amino-3-dehydroquinate synthase: rifG (AMED_0624).
- AminoDHQ => 5-Amino-5-deoxy-3-dehydroshikimate. AminoDHQ <=> 5-Amino-5-deoxy-3-dehydroshikimate + H2O (R06593). Catalysed by 5-deoxy-5-amino-3-dehydroquinate dehydratase: rifJ (AMED_0654).
- 5-Amino-5-deoxy-3-dehydroshikimate => 3-Amino-5-hydroxybenzoate. 5-Amino-5-deoxy-3-dehydroshikimate <=> 3-Amino-5-hydroxybenzoate + H2O (R06595, EC 4.2.1.144). Catalysed by 3-amino-5-hydroxybenzoate synthase: rifK.
- 27-O-Demethyl-25-O-desacetylrifamycin SV => 27-O-Demethylrifamycin SV. Acetyl-CoA + 27-O-Demethyl-25-O-desacetylrifamycin SV <=> CoA + 27-O-Demethylrifamycin SV (R06997). Catalysed by acetyltransferase: AMED_0647.
- 27-O-Demethylrifamycin SV => Rifamycin. S-Adenosyl-L-methionine + 27-O-Demethylrifamycin SV <=> S-Adenosyl-L-homocysteine + Rifamycin (R06998, EC 2.1.1.315). Catalysed by 27-O-demethylrifamycin SV methyltransferase: AMED_0650.

Other genes on the map:
- rifA (AMED_0617): rifamycin polyketide synthase [K15670; EC 6.2.1.74]
- rifB (AMED_0618): rifamycin polyketide synthase [K15671]
- rifC (AMED_0619): rifamycin polyketide synthase [K15672]
- rifD (AMED_0620): rifamycin polyketide synthase [K15672]
- rifE (AMED_0621): rifamycin polyketide synthase [K15673]
- rifF (AMED_0622): N-acetyltransferase/amide synthase [K15466]
- mhpA (AMED_0646): 3-(3-hydroxy-phenyl)propionate hydroxylase [K16022]
- AMED_4756: FkbH-like protein [K16027]
- AMED_4757: acyl-CoA dehydrogenase [K16026; EC 1.2.99.11]

Compounds on the reference map, across all species:
UDP-glucose; Rifamycin B; Rifamycin; Ansamitocin P-3; AminoDAHP; 3-Amino-5-hydroxybenzoate; 5-Amino-5-deoxy-3-dehydroshikimate; AminoDHQ; Proansamycin X; Proansamitocin; UDP-3-ketoglucose; UDP-kanosamine; Kanosamine; Kanosamine 6-phosphate; Aminofructose 6-phosphate; Iminoerythrose 4-phosphate; Protorifamycin I; Rifamycin W; Rifamycin S; 34a-Deoxy-rifamycin W; Rifamycin W-hemiacetal; Rifamycin Z; Demethyl-desacetyl-rifamycin S; 27-O-Demethyl-25-O-desacetylrifamycin SV; 27-O-Demethylrifamycin SV; 19-Chloroproansamitocin; 20-O-Methyl-19-chloroproansamitocin; N-Demethyl-desepoxymaytansinol; N-Demethyl-desepoxyansamitocin P-3; N-Demethylansamitocin P-3; Ansamitocinoside P-3; 4''-O-Carbamoyl ansamitocinoside P-3

This pathway is Biosynthesis of ansamycins - Amycolatopsis mediterranei U32.
KEGG pathway amd01051
Class: Metabolism > Metabolism of terpenoids and polyketides

Drugs:
- Rifamycin (USAN/INN)

Related pathways:
- Amino sugar and nucleotide sugar metabolism
